A KEGG organism pathway
Organism: Neisseria meningitidis alpha14 (cnl strain) (Prokaryotes > Bacteria > Betaproteobacteria > Neisseria)
Genes are placed on KEGG's reference pathway by orthology. The organism may not use every step.

Reaction sequence 1:
1. L-Aspartate => 4-Phospho-L-aspartate. ATP + L-Aspartate <=> ADP + 4-Phospho-L-aspartate (R00480, EC 2.7.2.4). Catalysed by aspartate kinase: lysC (NMO_1322).
2. 4-Phospho-L-aspartate => L-Aspartate 4-semialdehyde. L-Aspartate 4-semialdehyde + Orthophosphate + NADP+ <=> 4-Phospho-L-aspartate + NADPH + H+ (R02291, EC 1.2.1.11). Catalysed by aspartate-semialdehyde dehydrogenase: NMO_0088.
3. L-Aspartate 4-semialdehyde => (2S,4S)-4-Hydroxy-2,3,4,5-tetrahydrodipicolinate. L-Aspartate 4-semialdehyde + Pyruvate <=> (2S,4S)-4-Hydroxy-2,3,4,5-tetrahydrodipicolinate + H2O (R10147, EC 4.3.3.7). Catalysed by 4-hydroxy-tetrahydrodipicolinate synthase: dapA (NMO_0824).
4. (2S,4S)-4-Hydroxy-2,3,4,5-tetrahydrodipicolinate => 2,3,4,5-Tetrahydrodipicolinate. 2,3,4,5-Tetrahydrodipicolinate + NAD+ + H2O <=> (2S,4S)-4-Hydroxy-2,3,4,5-tetrahydrodipicolinate + NADH + H+ (R04198, EC 1.17.1.8). Catalysed by 4-hydroxy-tetrahydrodipicolinate reductase: dapB (NMO_1837). Alternatively: 2,3,4,5-Tetrahydrodipicolinate + NADP+ + H2O <=> (2S,4S)-4-Hydroxy-2,3,4,5-tetrahydrodipicolinate + NADPH + H+ (R04199, EC 1.17.1.8). Catalysed by 4-hydroxy-tetrahydrodipicolinate reductase: dapB.
5. 2,3,4,5-Tetrahydrodipicolinate => N-Succinyl-2-L-amino-6-oxoheptanedioate. Succinyl-CoA + 2,3,4,5-Tetrahydrodipicolinate + H2O <=> CoA + N-Succinyl-2-L-amino-6-oxoheptanedioate (R04365, EC 2.3.1.117). Catalysed by 2,3,4,5-tetrahydropyridine-2,6-dicarboxylate N-succinyltransferase: dapD (NMO_1706).
6. N-Succinyl-2-L-amino-6-oxoheptanedioate <=> N-Succinyl-LL-2,6-diaminoheptanedioate. N-Succinyl-LL-2,6-diaminoheptanedioate + 2-Oxoglutarate <=> N-Succinyl-2-L-amino-6-oxoheptanedioate + L-Glutamate (R04475, EC 2.6.1.17). Catalysed by acetylornithine/N-succinyldiaminopimelate aminotransferase: argD (NMO_1210); N-succinyldiaminopimelate aminotransferase: NMO_0770.
7. N-Succinyl-LL-2,6-diaminoheptanedioate => LL-2,6-Diaminoheptanedioate. N-Succinyl-LL-2,6-diaminoheptanedioate + H2O <=> Succinate + LL-2,6-Diaminoheptanedioate (R02734, EC 3.5.1.18). Catalysed by succinyl-diaminopimelate desuccinylase: dapE (NMO_1351).
8. LL-2,6-Diaminoheptanedioate <=> meso-2,6-Diaminoheptanedioate (R02735, EC 5.1.1.7). Catalysed by diaminopimelate epimerase: dapF (NMO_0650).
9. meso-2,6-Diaminoheptanedioate => L-Lysine. meso-2,6-Diaminoheptanedioate <=> L-Lysine + CO2 (R00451, EC 4.1.1.20). Catalysed by diaminopimelate decarboxylase: lysA (NMO_0185).

Further reactions:
meso-2,6-Diaminoheptanedioate => UDP-N-acetylmuramoyl-L-alanyl-gamma-D-glutamyl-meso-2,6-diaminopimelate. ATP + UDP-N-acetylmuramoyl-L-alanyl-D-glutamate + meso-2,6-Diaminoheptanedioate <=> ADP + Orthophosphate + UDP-N-acetylmuramoyl-L-alanyl-gamma-D-glutamyl-meso-2,6-diaminopimelate (R02788, EC 6.3.2.13). Catalysed by UDP-N-acetylmuramoyl-L-alanyl-D-glutamate--2,6-diaminopimelate ligase: murE (NMO_1626).
UDP-N-acetylmuramoyl-L-alanyl-gamma-D-glutamyl-meso-2,6-diaminopimelate => UDP-N-acetylmuramoyl-L-alanyl-D-glutamyl-6-carboxy-L-lysyl-D-alanyl-D-alanine. ATP + UDP-N-acetylmuramoyl-L-alanyl-gamma-D-glutamyl-meso-2,6-diaminopimelate + D-Alanyl-D-alanine <=> ADP + Orthophosphate + UDP-N-acetylmuramoyl-L-alanyl-D-glutamyl-6-carboxy-L-lysyl-D-alanyl-D-alanine (R04617, EC 6.3.2.10). Catalysed by UDP-N-acetylmuramoyl-tripeptide--D-alanyl-D-alanine ligase: murF (NMO_1624).
L-Homoserine <=> L-Aspartate 4-semialdehyde. L-Homoserine + NAD+ <=> L-Aspartate 4-semialdehyde + NADH + H+ (R01773, EC 1.1.1.3). Catalysed by homoserine dehydrogenase: hom (NMO_1040).
L-Homoserine <=> L-Aspartate 4-semialdehyde. L-Homoserine + NADP+ <=> L-Aspartate 4-semialdehyde + NADPH + H+ (R01775, EC 1.1.1.3). Catalysed by homoserine dehydrogenase: hom.

The pathway described above: Lysine biosynthesis - Neisseria meningitidis alpha14 (cnl strain)
KEGG pathway nmi00300
Class: Metabolism > Amino acid metabolism

Modules complete in this genome:
Lysine biosynthesis, succinyl-DAP pathway, aspartate => lysine (M00016)
